One carbon pool by folate - Neorhizobium sp. NCHU2750
KEGG pathway nen00670
Organism: Neorhizobium sp. NCHU2750 (Prokaryotes > Bacteria > Alphaproteobacteria > Neorhizobium)
Derived from the reference map by orthology, which does not show that the pathway is active here.
Class: Metabolism > Metabolism of cofactors and vitamins

## C1-unit interconversion, prokaryotes (module M00140, complete in this genome)
1) Tetrahydrofolate <=> 5,10-Methylenetetrahydrofolate. 5,10-Methylenetetrahydrofolate + Glycine + H2O <=> Tetrahydrofolate + L-Serine (R00945, EC 2.1.2.1). Catalysed by glycine hydroxymethyltransferase: glyA (NCHU2750_51060), glyA (NCHU2750_10970), glyA (NCHU2750_32030).
2) 5,10-Methylenetetrahydrofolate <=> 5,10-Methenyltetrahydrofolate. 5,10-Methylenetetrahydrofolate + NADP+ <=> 5,10-Methenyltetrahydrofolate + NADPH (R01220, EC 1.5.1.5). Catalysed by methylenetetrahydrofolate dehydrogenase (NADP+) / methenyltetrahydrofolate cyclohydrolase: folD (NCHU2750_42390), folD (NCHU2750_02970).
3) 5,10-Methenyltetrahydrofolate <=> 10-Formyltetrahydrofolate. 5,10-Methenyltetrahydrofolate + H2O <=> 10-Formyltetrahydrofolate + H+ (R01655, EC 3.5.4.9). Catalysed by methylenetetrahydrofolate dehydrogenase (NADP+) / methenyltetrahydrofolate cyclohydrolase: folD.
4) 10-Formyltetrahydrofolate <=> Tetrahydrofolate. Tetrahydrofolate + Formate + ATP <=> ADP + Orthophosphate + 10-Formyltetrahydrofolate (R00943, EC 6.3.4.3). Catalysed by formate--tetrahydrofolate ligase: fhs (NCHU2750_23870).

## Further reactions
5-Methyltetrahydrofolate <=> Tetrahydrofolate. 5-Methyltetrahydrofolate + L-Homocysteine <=> Tetrahydrofolate + L-Methionine (R00946, EC 2.1.1.13). Catalysed by 5-methyltetrahydrofolate--homocysteine methyltransferase: metH (NCHU2750_21780), metH (NCHU2750_15770), metH (NCHU2750_15870).
Tetrahydrofolate <=> 5,10-Methylenetetrahydrofolate. [Protein]-S8-aminomethyldihydrolipoyllysine + Tetrahydrofolate <=> Dihydrolipoylprotein + 5,10-Methylenetetrahydrofolate + Ammonia (R04125, EC 2.1.2.10). Catalysed by glycine cleavage system T protein (aminomethyltransferase): gcvT (NCHU2750_19630).
5,10-Methylenetetrahydrofolate <=> Dihydrofolate. dUMP + 5,10-Methylenetetrahydrofolate <=> Dihydrofolate + dTMP (R02101, EC 2.1.1.45). Catalysed by thymidylate synthase: thyA (NCHU2750_20610), thyA (NCHU2750_57570).
Dihydrofolate <=> Tetrahydrofolate. Tetrahydrofolate + NAD+ <=> Dihydrofolate + NADH + H+ (R00936, EC 1.5.1.3). Catalysed by dihydrofolate reductase: folA (NCHU2750_20600).
Dihydrofolate <=> Tetrahydrofolate. Tetrahydrofolate + NADP+ <=> Dihydrofolate + NADPH + H+ (R00939, EC 1.5.1.3). Catalysed by dihydrofolate reductase: folA.
5,10-Methylenetetrahydrofolate => 5-Methyltetrahydrofolate. 5-Methyltetrahydrofolate + NAD+ <=> 5,10-Methylenetetrahydrofolate + NADH + H+ (R07168, EC 1.5.1.54). Catalysed by methylenetetrahydrofolate reductase (NADH): metF (NCHU2750_35680), metF (NCHU2750_21580).
5,10-Methenyltetrahydrofolate => Folinic acid. Folinic acid <=> 5,10-Methenyltetrahydrofolate + H2O (R02300, EC 2.1.2.10). Catalysed by glycine cleavage system T protein (aminomethyltransferase): gcvT.
Folinic acid => 5,10-Methenyltetrahydrofolate. ATP + Folinic acid + H+ <=> ADP + Orthophosphate + 5,10-Methenyltetrahydrofolate (R02301, EC 6.3.3.2). Catalysed by 5-formyltetrahydrofolate cyclo-ligase: NCHU2750_27040.
5,10-Methenyltetrahydrofolate => Tetrahydrofolate. 5'-Phosphoribosylglycinamide + 5,10-Methenyltetrahydrofolate + H2O <=> 5'-Phosphoribosyl-N-formylglycinamide + Tetrahydrofolate (R04326, EC 2.1.2.2). Catalysed by phosphoribosylglycinamide formyltransferase 1: purN (NCHU2750_10560).
10-Formyltetrahydrofolate => Tetrahydrofolate. 10-Formyltetrahydrofolate + H2O <=> Formate + Tetrahydrofolate (R00944, EC 3.5.1.10). Catalysed by formyltetrahydrofolate deformylase: purU (NCHU2750_42400), purU (NCHU2750_36300).
10-Formyltetrahydrofolate => Tetrahydrofolate. L-Methionyl-tRNA + 10-Formyltetrahydrofolate <=> Tetrahydrofolate + N-Formylmethionyl-tRNA (R03940, EC 2.1.2.9). Catalysed by methionyl-tRNA formyltransferase: fmt (NCHU2750_00570).
10-Formyltetrahydrofolate <=> Tetrahydrofolate. 10-Formyltetrahydrofolate + 5'-Phosphoribosylglycinamide <=> Tetrahydrofolate + 5'-Phosphoribosyl-N-formylglycinamide (R04325, EC 2.1.2.2). Catalysed by phosphoribosylglycinamide formyltransferase 1: purN.
10-Formyltetrahydrofolate <=> Tetrahydrofolate. 10-Formyltetrahydrofolate + 1-(5'-Phosphoribosyl)-5-amino-4-imidazolecarboxamide <=> Tetrahydrofolate + 1-(5'-Phosphoribosyl)-5-formamido-4-imidazolecarboxamide (R04560, EC 2.1.2.3). Catalysed by phosphoribosylaminoimidazolecarboxamide formyltransferase / IMP cyclohydrolase: purH (NCHU2750_37020).
Folate => Tetrahydrofolate. Tetrahydrofolate + 2 NAD+ <=> Folate + 2 NADH + 2 H+ (R00937, EC 1.5.1.3). Catalysed by dihydrofolate reductase: folA.
Folate => Tetrahydrofolate. Tetrahydrofolate + 2 NADP+ <=> Folate + 2 NADPH + 2 H+ (R00940, EC 1.5.1.3). Catalysed by dihydrofolate reductase: folA.
Folate <=> Dihydrofolate. Dihydrofolate + NAD+ <=> Folate + NADH + H+ (R02235, EC 1.5.1.3). Catalysed by dihydrofolate reductase: folA.
Folate <=> Dihydrofolate. Dihydrofolate + NADP+ <=> Folate + NADPH + H+ (R02236, EC 1.5.1.3). Catalysed by dihydrofolate reductase: folA.

## Modules complete in this genome
Tetrahydrofolate biosynthesis, GTP => THF (M00126)
C1-unit interconversion, prokaryotes (M00140)
Betaine biosynthesis, choline => betaine (M00555)
Glycine cleavage system (M00621)
